AGORA2 Staphylococcus aureus M1063: Arginine and proline metabolism
Organism: Staphylococcus aureus M1063
24 reactions and 25 genes.

reaction | equation | compartment | EC | gene rule | PMID
5-deoxyadenosine nuclosidase | 5-Deoxyadenosine + H2O -> 5-deoxyribose + Adenine | cytosol | - | - | -
acetylornithine transaminase | N(2)-acetyl-L-ornithine + 2-Oxoglutarate <-> 2-acetamido-5-oxopentanoate + L-glutamate | cytosol | 2.6.1.11 | 1158463.3.912_7.peg | -
ornithine transacetylase | N(2)-acetyl-L-ornithine + L-glutamate <-> N-acetyl-L-glutamate(2-) + Ornithine | cytosol | 2.3.1.35 | 1158463.3.57_17.peg | -
acetylglutamate kinase | N-acetyl-L-glutamate(2-) + ATP -> N-acetyl-L-gamma-glutamyl phosphate(3-) + ADP | cytosol | 2.7.2.8 | 1158463.3.911_19_1.peg | -
ornithine transaminase | 2-Oxoglutarate + Ornithine -> L-Glutamate 5-semialdehyde + L-glutamate | cytosol | 2.6.1.13 | U5G_RS09325 | -
Adenosylmethionine Decarboxylase | S-Adenosyl-L-methionine + H+ -> S-Adenosylmethioninamine + CO2 | cytosol | 4.1.1.50 | - | -
allophanate hydrolase | Allophanate + H2O + 3 H+ -> 2 CO2 + 2 Ammonium | cytosol | 3.5.1.54 | (U5G_RS16800 or U5G_RS11900) and (U5G_RS11905 or U5G_RS16795) | -
amidase | 4-Guanidinobutanamide + H2O -> 4-Guanidinobutanoate + Ammonium | cytosol | 3.5.1.4 | U5G_RS05120 | -
amidase | H2O + 2-Phenylacetamide -> Ammonium + phenylacetate | cytosol | 3.5.1.4 | U5G_RS05120 | -
amidase | Acetamide + H2O -> Acetate + Ammonium | cytosol | 3.5.1.4 | U5G_RS05120 | -
amidase | Acrylamide + H2O -> acrylate + Ammonium | cytosol | 3.5.1.4 | U5G_RS05120 | -
Arginine deiminase | L-arginine + H2O -> L-citrulline + Ammonium | cytosol | 3.5.3.6 | U5G_RS08100 | -
arginine decarboxylase | L-arginine + H+ -> agmatinium(2+) + CO2 | cytosol | 4.1.1.19 | U5G_RS10655 | -
agmatinase | agmatinium(2+) + H2O -> Putrescine + Urea | cytosol | 3.5.3.11 | - | -
urease | H2O + 2 H+ + Urea -> CO2 + 2 Ammonium | cytosol | 3.5.1.5 | (U5G_RS06385 and U5G_RS06395 and U5G_RS06390) or (U5G_RS06410 and U5G_RS06400 and U5G_RS06405 and U5G_RS06415) | -
Carbamate kinase | ATP + CO2 + Ammonium <-> ADP + Carbamoyl phosphate + 2 H+ | cytosol | 2.7.2.2 | U5G_RS08085 or U5G_RS14080 | -
L-Erythro-4-Hydroxyglutamate:2-Oxoglutarate Aminotransferase | 2-Oxoglutarate + erythro-4-hydroxy-L-glutamate(1-) -> 4-hydroxy-2-oxoglutarate(2-) + L-glutamate | cytosol | 2.6.1.1 | U5G_RS04555 | -
methylthioadenosine nucleosidase | 5-Methylthioadenosine + H2O -> 5-Methylthio-D-ribose + Adenine | cytosol | 3.2.2.16 | U5G_RS16745 and U5G_RS16745 | -
Nitric Oxide Synthase (Intermediate Forming) | L-arginine + H+ + NADPH + O2 -> H2O + NADP+ + N-(omega)-Hydroxyarginine | cytosol | 1.14.13.39 | U5G_RS04450 | -
N-(omega)-Hydroxyarginine,NADPH:oxygen oxidoreductase (nitric-oxide-forming) | NADPH + 2 N-(omega)-Hydroxyarginine + 2 O2 -> 2 L-citrulline + 2 H2O + H+ + NADP+ + 2 Nitric oxide | cytosol | 1.14.13.165 | U5G_RS04450 | -
L-ProlineNADP+ 5-oxidoreductase | NADP+ + L-proline <-> 1-Pyrroline-5-carboxylate + 2 H+ + NADPH | cytosol | 1.5.1.2 | U5G_RS16280 | -
L-ProlineNAD+ 5-Oxidoreductase | NAD+ + L-proline -> 1-Pyrroline-5-carboxylate + 2 H+ + NADH | cytosol | 1.5.1.2, 1.5.99.8 | U5G_RS16280 | -
Proline Dehydrogenase | FAD + L-proline -> 1-Pyrroline-5-carboxylate + FADH2 + H+ | cytosol | 1.5.-.-, 1.5.99.8 | U5G_RS17515 | -
Proline dehydrogenase (trans-4-Hydroxy-L-proline) | trans-4-hydroxy-L-proline + FAD <-> L-1-Pyrroline-3-hydroxy-5-carboxylate + FADH2 + H+ | cytosol | 1.5.99.8 | U5G_RS17515 | -

Genes: 1158463.3.911_19_1.peg, 1158463.3.912_7.peg, U5G_RS16800, U5G_RS11900, U5G_RS11905, U5G_RS16795, U5G_RS05120, U5G_RS08100, U5G_RS10655, U5G_RS08085, U5G_RS14080, U5G_RS04555, U5G_RS16745, U5G_RS04450, U5G_RS09325, 1158463.3.57_17.peg, U5G_RS16280, U5G_RS17515, U5G_RS06385, U5G_RS06395, U5G_RS06390, U5G_RS06410, U5G_RS06400, U5G_RS06405, U5G_RS06415